One subsystem of SRR9205810.asm1 (Gibbons-Lab/2021_microbiome_course_data), a genome-scale metabolic model of an organism or community that the file does not name: 3 reactions and 3 genes.
The model file names no subsystems; reactions are grouped by the subsystem or pathway that their identifiers have in BiGG, VMH, KEGG or MetaCyc, so a group may be only a fragment of its pathway.

1. CAt6
   Calcium [cytosol] + Sodium [extracellular space] <=> Calcium [extracellular space] + Sodium [cytosol]
   Genes: k141_2_25

2. GALt2_3
   Beta D-Galactose [extracellular space] + H+ [extracellular space] => Beta D-Galactose [cytosol] + H+ [cytosol]

3. NAt6
   H+ [extracellular space] + Sodium [extracellular space] => H+ [cytosol] + Sodium [cytosol]
   Genes: k141_29_26 or k141_36_14

Genes: k141_2_25, k141_29_26, k141_36_14

Subsystem: Secondary transporters